119602.564 (emmamglass/Bacterial_Pathogens_GENRE_Database): genome-scale metabolic model of Streptococcus dysgalactiae subsp. equisimilis
File 119602.564.sbml in the GitHub repository emmamglass/Bacterial_Pathogens_GENRE_Database.

The model has 1029 reactions, 1124 metabolites and 794 genes. Metabolites by compartment: cytosol 1083, extracellular 41.
The model file names no subsystems; reactions are grouped by the subsystem or pathway that their identifiers have in BiGG, VMH, KEGG or MetaCyc, so a group may be only a fragment of its pathway.

Subsystems (reactions, genes):
- Reactions with no subsystem: 121, 124
- Purine metabolism: 85, 97
- Pyrimidine metabolism: 71, 74
- Exchange and demand reactions: 42, 0
- Fatty acid biosynthesis: 40, 15
- Transport: 36, 0
- Glycolysis / Gluconeogenesis: 25, 36
- Cysteine and methionine metabolism: 23, 29
- Aminoacyl-tRNA biosynthesis: 21, 30
- Metabolism of xenobiotics by cytochrome P450: 21, 6
- Starch and sucrose metabolism: 19, 22
- Fatty acid elongation: 19, 5
- Galactose metabolism: 17, 30
- Folate biosynthesis: 16, 12
- One carbon pool by folate: 16, 14
- Arginine and proline metabolism: 14, 17
- Pentose phosphate pathway: 14, 24
- Nicotinate and nicotinamide metabolism: 14, 18
- Phenylalanine, tyrosine and tryptophan biosynthesis: 14, 19
- Terpenoid backbone biosynthesis: 14, 16
- Alanine, aspartate and glutamate metabolism: 13, 17
- Glycine, serine and threonine metabolism: 13, 17
- Porphyrin and chlorophyll metabolism: 13, 16
- Valine, leucine and isoleucine degradation: 13, 4
- Ubiquinone and other terpenoid-quinone biosynthesis: 13, 7
- Peptidoglycan biosynthesis: 12, 19
- Phenylalanine metabolism: 11, 16
- Fructose and mannose metabolism: 11, 24
- Pyruvate metabolism: 11, 21
- Amino sugar and nucleotide sugar metabolism: 11, 14
- Glycerophospholipid metabolism: 11, 9
- Pentose and glucuronate interconversions: 10, 10
- Drug metabolism - other enzymes: 10, 12
- Pantothenate and CoA biosynthesis: 9, 8
- Glycerolipid metabolism: 9, 13
- Methane metabolism: 8, 8
- Vitamin B6 metabolism: 8, 6
- Selenocompound metabolism: 8, 24
- Limonene and pinene degradation: 8, 4
- Riboflavin metabolism: 7, 13
- Streptomycin biosynthesis: 7, 11
- Aminobenzoate degradation: 6, 10
- Histidine metabolism: 6, 7
- Inositol phosphate metabolism: 6, 4
- Chlorocyclohexane and chlorobenzene degradation: 6, 4
- Nitrogen metabolism: 5, 11
- Propanoate metabolism: 5, 8
- Benzoate degradation: 5, 5
- Chloroalkane and chloroalkene degradation: 5, 4
- Tryptophan metabolism: 4, 7
- Glyoxylate and dicarboxylate metabolism: 4, 9
- Lysine biosynthesis: 4, 9
- Fatty Acid Degradation: 4, 6
- Drug metabolism - cytochrome P450: 4, 5
- Glutathione metabolism: 4, 5
- Sphingolipid metabolism: 3, 3
- D-Alanine metabolism: 3, 5
- Sulfur metabolism: 3, 4
- Lysine degradation: 3, 3
- D-Glutamine and D-glutamate metabolism: 3, 4
- Nitrotoluene degradation: 3, 2
- Xylene degradation: 3, 3
- Thiamine metabolism: 3, 5
- alpha-Linolenic acid metabolism: 3, 1
- Styrene degradation: 2, 6
- Carbon fixation in photosynthetic organisms: 2, 4
- Butanoate metabolism: 2, 3
- Ascorbate and aldarate metabolism: 2, 10
- Caprolactam degradation: 2, 5
- Synthesis and degradation of ketone bodies: 2, 2
- Cyanoamino acid metabolism: 2, 1
- Phenylpropanoid biosynthesis: 2, 2
- Lipopolysaccharide biosynthesis: 2, 2
- Taurine and hypotaurine metabolism: 2, 3
- Lipoic acid metabolism: 2, 2
- Retinol metabolism: 2, 3
- Biotin metabolism: 2, 1
- Geraniol degradation: 2, 1
- Arachidonic acid metabolism: 2, 2
- Naphthalene degradation: 2, 2
- peptidoglycan biosynthesis II (staphylococci): 2, 0
- muropeptide degradation: 2, 0
- lactose degradation II: 1, 1
- Biosynthesis of ansamycins: 1, 2
- pyruvate fermentation to acetate and lactate I: 1, 4
- N-Glycan biosynthesis: 1, 2
- molybdenum cofactor biosynthesis: 1, 3
- Carbon fixation pathways in prokaryotes: 1, 1
- enterobacterial common antigen biosynthesis: 1, 1
- trehalose degradation I (low osmolarity): 1, 1
- ribose phosphorylation: 1, 1
- Citrate cycle (TCA cycle): 1, 3
- Valine, leucine and isoleucine biosynthesis: 1, 2
- glycerol degradation V: 1, 6
- Biosynthesis of unsaturated fatty acids: 1, 2
- Glycosphingolipid biosynthesis - ganglio series: 1, 3
- superpathway of seleno-compound metabolism: 1, 1
- Butirosin and neomycin biosynthesis: 1, 1
- Biosynthesis of vancomycin group antibiotics: 1, 1
- Phosphonate and phosphinate metabolism: 1, 1
- Zeatin biosynthesis: 1, 1
- Penicillin and cephalosporin biosynthesis: 1, 2
- Flavone and flavonol biosynthesis: 1, 1
- Ethylbenzene degradation: 1, 1
- cyanate degradation: 1, 1
- superpathway of cytosolic glycolysis (plants), pyruvate dehydrogenase and TCA cycle: 1, 1
- Steroid hormone biosynthesis: 1, 1
- beta-Alanine metabolism: 1, 1
- unsaturated, even numbered fatty acid beta-oxidation: 1, 1
- Tyrosine metabolism: 1, 2
- salicylate degradation III: 1, 0
- superpathway of coenzyme A biosynthesis III (mammals): 1, 0
- L-proline biosynthesis II (from arginine): 1, 0
- poly(ribitol phosphate) wall teichoic acid biosynthesis I (B. subtilis): 1, 0
- hydrogen sulfide biosynthesis II (mammalian): 1, 0
- pyridoxal 5'-phosphate biosynthesis II: 1, 0
- 6'-dechloromelleolide F biosynthesis: 1, 0
- lovastatin biosynthesis: 1, 0
- oleate biosynthesis III (cyanobacteria): 1, 0
- 1,3-propanediol biosynthesis (engineered): 1, 0
- nitrogen fixation I (ferredoxin): 1, 0
- hydrogen production I: 1, 0

Biomass reaction Biomass Reaction: 0.4 Protein biosynthesis + 0.15 RNA transcription + 0.05 DNA replication + 0.05 Lipid + 0.2 Cell Wall polymer + 0.2 Cofactor Pool + 20 H2O + 20 ATP => Biomass + 20 ADP + 20 Phosphate